Path2Models BMID000000140587: Pentose phosphate pathway
Organism: Staphylococcus haemolyticus (strain JCSC1435)
30 reactions and 40 genes.
The model assigns no subsystems; reactions are grouped by the KEGG pathway of their KEGG reaction, so a group may be only a fragment of its pathway. Arrows are two-way because the pipeline did not curate directions.

1. D-fructose-1,6-bisphosphate D-glyceraldehyde-3-phosphate-lyase (glycerone-phosphate-forming), EC 4.1.2.13
   D-fructofuranose 1,6-bisphosphate(4-) ⇌ D-glyceraldehyde 3-phosphate + glycerone phosphate  (intracellular)
   Genes: SH0450 or SH0910 or MetaCyc_GJX7_452_MONOMER or MetaCyc_GJX7_921_MONOMER

2. 2-dehydro-3-deoxy-D-gluconate-6-phosphate D-glyceraldehyde-3-phosphate-lyase, EC 4.1.2.-, 4.1.2.14
   pyruvate + D-glyceraldehyde 3-phosphate ⇌ 2-dehydro-3-deoxy-6-phosphonato-D-gluconate(3-)  (intracellular)
   Genes: SH2651

3. ATP:2-dehydro-3-deoxy-D-gluconate 6-phosphotransferase, EC 2.7.1.45
   H(+) + 2-dehydro-3-deoxy-6-phosphonato-D-gluconate(3-) + ADP ⇌ ATP + 2-dehydro-3-deoxy-D-gluconate  (intracellular)
   Genes: SH2650 or MetaCyc_GJX7_1008_MONOMER

4. 2-deoxy-D-ribose-5-phosphate acetaldehyde-lyase (D-glyceraldehyde-3-phosphate-forming), EC 4.1.2.4
   D-glyceraldehyde 3-phosphate + acetaldehyde ⇌ 2-deoxy-D-ribofuranose 5-phosphate(2-)  (intracellular)
   Genes: SH0897 or MetaCyc_GJX7_908_MONOMER

5. R02750, EC 2.7.1.15
   H(+) + 2-deoxy-D-ribofuranose 5-phosphate(2-) + ADP ⇌ ATP + Deoxyribose  (intracellular)
   Genes: SH0175

6. 2-deoxy-D-ribose 1-phosphate 1,5-phosphomutase, EC 5.4.2.7
   2-deoxy-alpha-D-ribose 1-phosphate(2-) ⇌ 2-deoxy-D-ribofuranose 5-phosphate(2-)  (intracellular)
   Genes: SH0899 or MetaCyc_GJX7_910_MONOMER

7. Sedoheptulose-7-phosphate:D-glyceraldehyde-3-phosphate glycolaldehyde transferase, EC 2.2.1.1
   sedoheptulose 7-phosphate(2-) + D-glyceraldehyde 3-phosphate ⇌ D-xylulose 5-phosphate(2-) + D-ribose 5-phosphate  (intracellular)
   Genes: SH1565 or MetaCyc_GJX7_1619_MONOMER

8. ATP:D-ribose-5-phosphate diphosphotransferase, EC 2.7.6.1
   H(+) + AMP + 5-phosphoribosyl diphosphate ⇌ ATP + D-ribose 5-phosphate  (intracellular)
   Genes: SH2511 or MetaCyc_GJX7_2582_MONOMER

9. D-Ribose 1,5-phosphomutase, EC 5.4.2.2, 5.4.2.7
   alpha-D-ribose 1-phosphate(2-) ⇌ D-ribose 5-phosphate  (intracellular)
   Genes: SH0899 or SH0301 or MetaCyc_GJX7_910_MONOMER

10. ATP:D-ribose 5-phosphotransferase, EC 2.7.1.15
   H(+) + ADP + D-ribose 5-phosphate ⇌ ATP + beta-D-ribose  (intracellular)
   Genes: SH0175

11. D-ribose-5-phosphate aldose-ketose-isomerase, EC 5.3.1.20, 5.3.1.6
   D-ribulose 5-phosphate(2-) ⇌ D-ribose 5-phosphate  (intracellular)
   Genes: SH0720 or MetaCyc_GJX7_722_MONOMER

12. D-Ribulose-5-phosphate 3-epimerase, EC 5.1.3.1
   D-xylulose 5-phosphate(2-) ⇌ D-ribulose 5-phosphate(2-)  (intracellular)
   Genes: SH1693 or MetaCyc_GJX7_1747_MONOMER

13. 6-phospho-D-gluconate:NADP+ 2-oxidoreductase (decarboxylating), EC 1.1.1.-, 1.1.1.44
   CO(2) + D-ribulose 5-phosphate(2-) + NADPH ⇌ 6-phosphonatooxy-D-gluconate + NADP(+)  (intracellular)
   Genes: SH1406 or MetaCyc_GJX7_1460_MONOMER

14. ATP:D-Gluconate 6-phosphotransferase, EC 2.7.1.12
   H(+) + 6-phosphonatooxy-D-gluconate + ADP ⇌ ATP + D-gluconate  (intracellular)
   Genes: SH0575 or MetaCyc_GJX7_577_MONOMER

15. 6-Phospho-D-glucono-1,5-lactone lactonohydrolase, EC 3.1.1.31
   H2O + 6-O-phosphono-D-glucono-1,5-lactone ⇌ H(+) + 6-phosphonatooxy-D-gluconate  (intracellular)
   Genes: MetaCyc_GJX7_1465_MONOMER

16. D-glucose-6-phosphate:NADP+ 1-oxidoreductase, EC 1.1.1.49
   H(+) + 6-O-phosphono-D-glucono-1,5-lactone + NADPH ⇌ NADP(+) + beta-D-glucose 6-phosphate(2-)  (intracellular)
   Genes: SH1411 or MetaCyc_GJX7_1465_MONOMER

17. alpha-D-Glucose 6-phosphate ketol-isomerase, EC 5.1.3.15, 5.3.1.9
   alpha-D-glucose 6-phosphate(2-) ⇌ beta-D-glucose 6-phosphate(2-)  (intracellular)
   Genes: SH1988

18. beta-D-Glucose:NADP+ 1-oxoreductase, EC 1.1.1.119, 1.1.1.47
   H(+) + D-glucono-1,5-lactone + NADPH ⇌ beta-D-glucose + NADP(+)  (intracellular)
   Genes: SH0795

19. beta-D-Glucose:NAD+ 1-oxoreductase, EC 1.1.1.118, 1.1.1.47
   H(+) + NADH(2-) + D-glucono-1,5-lactone ⇌ beta-D-glucose + NAD(+)  (intracellular)
   Genes: SH0795

20. beta-D-Glucose:oxygen 1-oxidoreductase, EC 1.1.3.4, 1.1.3.5
   beta-D-glucose + dioxygen ⇌ hydrogen peroxide + D-glucono-1,5-lactone  (intracellular)
   Genes: SH0795

21. D-glyceraldehyde 3-phosphate:NADP+ oxidoreductase, EC 1.2.1.9
   H2O + NADP(+) + D-glyceraldehyde 3-phosphate ⇌ 2 H(+) + 3-phospho-D-glycerate + NADPH  (intracellular)
   Genes: MetaCyc_GJX7_1292_MONOMER or MetaCyc_GJX7_2171_MONOMER

22. D-arabino-hex-3-ulose-6-phosphate formaldehyde-lyase (D-ribulose-5-phosphate-forming), EC 4.1.2.-, 4.1.2.43
   D-ribulose 5-phosphate(2-) + formaldehyde ⇌ D-arabino-hex-3-ulose 6-phosphate(2-)  (intracellular)
   Genes: SH2420

23. D-arabino-hex-3-ulose-6-phosphate isomerase, EC 5.3.1.27
   beta-D-fructofuranose 6-phosphate(2-) ⇌ D-arabino-hex-3-ulose 6-phosphate(2-)  (intracellular)
   Genes: SH2419

24. D-Fructose 6-phosphate:D-glyceraldehyde-3-phosphate glycolaldehyde transferase, EC 2.2.1.1
   D-xylulose 5-phosphate(2-) + D-erythrose 4-phosphate(2-) ⇌ D-glyceraldehyde 3-phosphate + beta-D-fructofuranose 6-phosphate(2-)  (intracellular)
   Genes: SH1565 or MetaCyc_GJX7_1619_MONOMER

25. sedoheptulose-7-phosphate:D-glyceraldehyde-3-phosphate glyceronetransferase, EC 2.2.1.2
   D-erythrose 4-phosphate(2-) + beta-D-fructofuranose 6-phosphate(2-) ⇌ sedoheptulose 7-phosphate(2-) + D-glyceraldehyde 3-phosphate  (intracellular)
   Genes: SH1145 or MetaCyc_GJX7_1199_MONOMER

26. D-Xylulose 5-phosphate D-glyceraldehyde-3-phosphate-lyase (adding phosphate; acetyl-phosphate-forming), EC 4.1.2.22, 4.1.2.9
   H2O + acetyl phosphate(2-) + D-glyceraldehyde 3-phosphate ⇌ D-xylulose 5-phosphate(2-) + phosphate  (intracellular)

27. ATP:D-fructose-6-phosphate 1-phosphotransferase, EC 2.7.1.11
   H(+) + D-fructofuranose 1,6-bisphosphate(4-) + ADP ⇌ ATP + beta-D-fructofuranose 6-phosphate(2-)  (intracellular)
   Genes: SH1226 or SH0559 or MetaCyc_GJX7_1280_MONOMER

28. D-Fructose-1,6-bisphosphate 1-phosphohydrolase, EC 3.1.3.11
   H2O + D-fructofuranose 1,6-bisphosphate(4-) ⇌ beta-D-fructofuranose 6-phosphate(2-) + phosphate  (intracellular)
   Genes: SH0559 or SH1226 or MetaCyc_GJX7_561_MONOMER

29. alpha-D-Glucose 6-phosphate ketol-isomerase, EC 5.3.1.9
   beta-D-fructofuranose 6-phosphate(2-) ⇌ alpha-D-glucose 6-phosphate(2-)  (intracellular)
   Genes: SH1988 or MetaCyc_GJX7_2045_MONOMER

30. ADP:D-fructose-6-phosphate 1-phosphotransferase, EC 2.7.1.146
   H(+) + AMP + D-fructofuranose 1,6-bisphosphate(4-) ⇌ ADP + beta-D-fructofuranose 6-phosphate(2-)  (intracellular)
   Genes: SH0559 or SH1226